AGORA2 Salmonella enterica subsp enterica serovar Agona str 02 O 05: Ubiquinone and other terpenoid-quinone biosynthesis
Organism: Salmonella enterica subsp enterica serovar Agona str 02 O 05
24 reactions and 18 genes.

1. oxidoreductase, EC 1.14.13.-
   2-Octaprenyl-3-methyl-6-methoxy-1,4-benzoquinone + NADPH + O2 => H2O + NADP+ + 2-Octaprenyl-3-methyl-5-hydroxy-6-methoxy-1,4-benzoquinone  (cytosol)
   Genes: 1265665.3.1969_16.peg

2. 3-demethylubiquinone-9 3-o-methyltransferase, EC 2.1.1.64
   S-Adenosyl-L-methionine + 2-Octaprenyl-3-methyl-5-hydroxy-6-methoxy-1,4-benzoquinone <=> S-Adenosyl-L-homocysteine + Ubiquinone-8  (cytosol)
   Genes: 1265665.3.1613_11.peg or 1265665.3.1613_11.peg or 1265665.3.4254_11.peg or 1265665.3.4254_11.peg

3. S-adenosylmethione:2-demthylmenaquinone methyltransferase (menaquinone 8)
   2-Demethylmenaquinone 8 + S-Adenosyl-L-methionine <=> S-Adenosyl-L-homocysteine + H+ + Menaquinone 8  (cytosol)
   Genes: 1265665.3.1329.peg

4. S-adenosylmethione:2-demthylmenaquinole methyltransferase (menaquinone 8), EC 2.1.1.163
   2-Demethylmenaquinol 8 + S-Adenosyl-L-methionine => S-Adenosyl-L-homocysteine + H+ + Menaquinol 8  (cytosol)

5. Chorismate pyruvate lyase, EC 4.1.3.40
   chorismate => 4-hydroxybenzoate + Pyruvate  (cytosol)
   Genes: 1265665.3.1100_1.peg

6. Hydroxybenzoate octaprenyltransferase, EC 2.5.1.39
   4-hydroxybenzoate + all-trans-Octaprenyl diphosphate => 3-Octaprenyl-4-hydroxybenzoate + Diphosphate  (cytosol)
   Genes: 1265665.3.1099_4.peg

7. Octaprenyl-hydroxybenzoate decarboxylase, EC 4.1.1.-
   3-Octaprenyl-4-hydroxybenzoate + H+ => 2-Octaprenylphenol + CO2  (cytosol)
   Genes: 1265665.3.1321_6.peg

8. R04987, EC 1.14.13.-
   2-Octaprenylphenol + H+ + NADPH + O2 => 2-Octaprenyl-6-hydroxyphenol + H2O + NADP+  (cytosol)
   Genes: 1265665.3.3722.peg

9. 2-octaprenyl-6-hydroxyphenol methylase, EC 2.1.1.222, 2.1.1.64
   2-Octaprenyl-6-hydroxyphenol + S-Adenosyl-L-methionine => 2-Octaprenyl-6-methoxyphenol + S-Adenosyl-L-homocysteine + H+  (cytosol)
   Genes: 1265665.3.1613_11.peg or 1265665.3.1613_11.peg or 1265665.3.4254_11.peg or 1265665.3.4254_11.peg

10. 2-octaprenyl-6-methoxyphenol hydroxylase, EC 1.14.13.-
   2-Octaprenyl-6-methoxyphenol + O2 => 2-Octaprenyl-6-methoxy-1,4-benzoquinone + H2O  (cytosol)
   Genes: 1265665.3.3724.peg

11. 2-octaprenyl-6-methoxyphenol hydroxylase (anaerobic), EC 1.14.13.-
   2-Octaprenyl-6-methoxyphenol + 2 ATP + 3 H2O + NAD+ => 2-Octaprenyl-6-methoxy-1,4-benzoquinol + 2 ADP + 3 H+ + NADH + 2 phosphate  (cytosol)

12. 2-Octaprenyl-6-methoxy-benzoquinol methylase, EC 2.1.1.201
   2-Octaprenyl-6-methoxy-1,4-benzoquinol + S-Adenosyl-L-methionine => 2-Octaprenyl-3-methyl-6-methoxy- 1,4-benzoquinol + S-Adenosyl-L-homocysteine + H+  (cytosol)

13. 2-Octaprenyl-3-methyl-6-methoxy-1,4-benzoquinol hydroxylase (anaerobic), EC 1.14.13.-
   2-Octaprenyl-3-methyl-6-methoxy- 1,4-benzoquinol + 2 ATP + 3 H2O + NAD+ => 2-Octaprenyl-3-methyl-5-hydroxy-6-methoxy-1,4-benzoquinol + 2 ADP + 3 H+ + NADH + 2 phosphate  (cytosol)

14. 3-Dimethylubiquinonol 3-methyltransferase, EC 2.1.1.64
   2-Octaprenyl-3-methyl-5-hydroxy-6-methoxy-1,4-benzoquinol + S-Adenosyl-L-methionine => S-Adenosyl-L-homocysteine + H+ + Ubiquinol-8  (cytosol)

15. 2-Octaprenylphenol hydroxylase (anaerobic)
   2-Octaprenylphenol + 2 ATP + 3 H2O + NAD+ => 2-Octaprenyl-6-hydroxyphenol + 2 ADP + 3 H+ + NADH + 2 phosphate  (cytosol)

16. isochorismate synthase, EC 5.4.99.6
   chorismate <=> Isochorismate  (cytosol)
   Genes: 1265665.3.1648.peg

17. 2-succinyl-5-enolpyruvyl-6-hydroxy-3-cyclohexene-1-carboxylic-acid synthase, EC 2.2.1.9
   2-Oxoglutarate + H+ + Isochorismate => 2-Succinyl-5-enolpyruvyl-6-hydroxy-3-cyclohexene-1-carboxylate + CO2  (cytosol)
   Genes: 1265665.3.1647.peg

18. 2-succinyl-6-hydroxy-2,4-cyclohexadiene-1-carboxylate synthase, EC 4.2.99.20
   2-Succinyl-5-enolpyruvyl-6-hydroxy-3-cyclohexene-1-carboxylate => 2-Succinyl-6-hydroxy-2,4-cyclohexadiene-1-carboxylate + Pyruvate  (cytosol)
   Genes: 1265665.3.1646.peg

19. O-succinylbenzoate-CoA synthase, EC 4.2.1.-
   2-Succinyl-6-hydroxy-2,4-cyclohexadiene-1-carboxylate => H2O + o-Succinylbenzoate  (cytosol)
   Genes: 1265665.3.1644.peg

20. o-succinylbenzoate-CoA ligase, EC 6.2.1.26
   ATP + CoA + o-Succinylbenzoate => AMP + Diphosphate + O-Succinylbenzoyl-CoA  (cytosol)
   Genes: 1265665.3.1643.peg

21. 1,4-dihydroxy-2-naphthoyl-CoA synthase
   H+ + O-Succinylbenzoyl-CoA => 1,4-Dihydroxy-2-naphthoyl-CoA + H2O  (cytosol)
   Genes: SA02_RS14915

22. 1,4-dihydroxy-2-naphthoyl-CoA hydrolase
   1,4-Dihydroxy-2-naphthoyl-CoA + H2O => CoA + 1,4-Dihydroxy-2-naphthoate + H+  (cytosol)
   Genes: 1265665.3.351.peg

23. 1,4-dihydroxy-2-naphthoate octaprenyltransferase
   1,4-Dihydroxy-2-naphthoate + all-trans-Octaprenyl diphosphate => 2-Demethylmenaquinone 8 + CO2 + H+ + Diphosphate  (cytosol)
   Genes: 1265665.3.1277.peg

24. naphthoate synthase, EC 4.1.3.36
   O-Succinylbenzoyl-CoA => CoA + 1,4-Dihydroxy-2-naphthoate  (cytosol)
   Genes: 1265665.3.1645.peg

Genes: 1265665.3.1969_16.peg, 1265665.3.3724.peg, 1265665.3.1329.peg, 1265665.3.1100_1.peg, 1265665.3.1277.peg, SA02_RS14915, 1265665.3.1613_11.peg, 1265665.3.4254_11.peg, 1265665.3.1099_4.peg, 1265665.3.1648.peg, 1265665.3.351.peg, 1265665.3.3722.peg, 1265665.3.1645.peg, 1265665.3.1321_6.peg, 1265665.3.1647.peg, 1265665.3.1646.peg, 1265665.3.1643.peg, 1265665.3.1644.peg